One subsystem of Gut microbiome atlas model msp_1331, a genome-scale metabolic model of Hafnia paralvei (metagenomic species pangenome msp_1331): 15 reactions.
The model file names no subsystems; reactions are grouped by the subsystem or pathway that their identifiers have in BiGG, VMH, KEGG or MetaCyc, so a group may be only a fragment of its pathway.

1. L-Arogenate hydro-lyase (decarboxylating), EC 4.2.1.51, 4.2.1.91
   H+ + Pretyrosine => H2O + CO2 + L-Phenylalanine  (cytosol)

2. L-arogenate:NAD+ oxidoreductase, EC 1.3.1.43, 1.3.1.79
   NAD + Pretyrosine => NADH + CO2 + L-Tyrosine  (cytosol)

3. L-Aspartate:2-oxoglutarate aminotransferase, EC 2.6.1.57, 2.6.1.78
   Oxaloacetate + Pretyrosine <=> L-Aspartate + Prephenate  (cytosol)

4. Prephenate hydro-lyase (decarboxylating), EC 4.2.1.51, 4.2.1.91
   H+ + Prephenate => H2O + CO2 + Phenylpyruvate  (cytosol)

5. Prephenate:NAD+ oxidoreductase(decarboxylating), EC 1.3.1.12, 1.3.1.43, 1.3.1.52
   NAD + Prephenate => NADH + CO2 + p-hydroxyphenylpyruvate  (cytosol)

6. Prephenate:NADP+ oxidoreductase(decarboxylating), EC 1.3.1.13, 1.3.1.43
   NADP + Prephenate => NADPH + CO2 + p-hydroxyphenylpyruvate  (cytosol)

7. Phosphoenolpyruvate:D-erythrose-4-phosphate, EC 2.5.1.54, 4.1.2.15
   H2O + Phosphoenolpyruvate + D-Erythrose4-phosphate => Phosphate + H+ + DAHP  (cytosol)

8. 2-Dehydro-3-deoxy-D-arabino-heptonate 7-phosphate phosphate-lyase, EC 4.2.3.4, 4.6.1.3
   DAHP => Phosphate + H+ + 5-Dehydroquinate  (cytosol)

9. 3-Dehydroquinate hydro-lyase, EC 4.2.1.10
   5-Dehydroquinate => H2O + 3-Dehydroshikimate  (cytosol)

10. ATP:shikimate 3-phosphotransferase, EC 2.7.1.71
   ATP + Shikimate => ADP + 3-phosphoshikimate  (cytosol)

11. Phosphoenolpyruvate:3-phosphoshikimate, EC 2.5.1.19
   Phosphoenolpyruvate + 3-phosphoshikimate <=> Phosphate + H+ + 5-O--1-Carboxyvinyl-3-phosphoshikimate  (cytosol)

12. 5-O-(1-Carboxyvinyl)-3-phosphoshikimate phosphate-lyase, EC 4.2.3.5
   5-O--1-Carboxyvinyl-3-phosphoshikimate => Phosphate + H+ + Chorismate  (cytosol)

13. Chorismate pyruvatemutase, EC 5.4.99.5
   Chorismate => Prephenate  (cytosol)

14. N-(5-Phospho-beta-D-ribosyl)anthranilate ketol-isomerase, EC 5.3.1.24
   N-5-phosphoribosyl-anthranilate <=> 1-(2-carboxyphenylamino)-1-deoxyribulose 5-phosphate  (cytosol)

15. 1-(2-Carboxyphenylamino)-1-deoxy-D-ribulose-5-phosphate, EC 4.1.1.48
   H+ + 1-(2-carboxyphenylamino)-1-deoxyribulose 5-phosphate => H2O + CO2 + Indoleglycerol phosphate  (cytosol)

Subsystem: Phenylalanine, tyrosine and tryptophan biosynthesis